One subsystem of Path2Models BMID000000141122, a genome-scale metabolic model of Brucella canis HSK A52141: 1 reaction and 2 genes.
The model assigns no subsystems; reactions are grouped by the KEGG pathway of their KEGG reaction, so a group may be only a fragment of its pathway. Arrows are two-way because the pipeline did not curate directions.

1. Penicillin amidohydrolase, EC 3.5.1.11
   H2O + penicillin <-> 6-aminopenicillanic acid zwitterion + fatty acid anion  (intracellular)
   Genes: BCA52141_II1439 or MetaCyc_GJV1_3095_MONOMER

Genes: BCA52141_II1439, MetaCyc_GJV1_3095_MONOMER

Subsystem: Penicillin and cephalosporin biosynthesis